One subsystem of 160491.19 (emmamglass/PATHGENN), a genome-scale metabolic model of Streptococcus pyogenes str. Manfredo: 3 reactions and 4 genes.
The model file names no subsystems; reactions are grouped by the subsystem or pathway that their identifiers have in BiGG, VMH, KEGG or MetaCyc, so a group may be only a fragment of its pathway.
Identifiers like frx:F7310_00590 are KEGG genes, often of other species, which seem to stand in for this genome's matching genes.

1. thiosulfate:cyanide sulfurtranserase, EC 2.8.1.1
   HCN + H2S2O3 <=> Thiocyanate + H+ + Sulfite  (cytosol)
   Genes: frx:F7310_00590

2. alkanesulfonate, reduced-FMN:oxygen oxidoreductase, EC 1.14.14.5
   Alkanesulfonate + O2 + FMNH2 <=> H2O + FMN + Sulfite + RCHO  (cytosol)
   Genes: pam:PANA_1376

3. 3'-Phospho-5'-Adenylyl Sulfate 3'-Phosphohydrolase, EC 3.1.3.7
   H2O + 3-phosphoadenylylsulfate => Phosphate + APS  (cytosol)
   Genes: spm:spyM18_0787 or roc:HF520_08895

Genes: frx:F7310_00590, spm:spyM18_0787, roc:HF520_08895, pam:PANA_1376

Subsystem: Sulfur metabolism